thr_o2 (SBRG/MetPath): Murein Biosynthesis
Organism: Escherichia coli str. K-12 substr. MG1655
15 reactions and 10 genes.

1. Murein polymerizing transglycosylase
   2 Undecaprenyl-diphospho-N-acetylmuramoyl-(N-acetylglucosamine)-L-ala-D-glu-meso-2,6-diaminopimeloyl-D-ala-D-ala [cytosol] -> 2 H+ [cytosol] + 2 Undecaprenyl diphosphate [cytosol] + Two linked disacharide pentapeptide murein units (uncrosslinked, middle of chain) [periplasm]
   Genes: (mrcA [b3396] and murJ [b1069]) or (mrcB [b0149] and murJ [b1069]) or (murJ [b1069] and pbpC [b2519])

2. Murein crosslinking transpeptidase 1A:(A2pm->D-ala) (periplasm)
   Two linked disacharide pentapeptide murein units (uncrosslinked, middle of chain) -> D-Alanine + Two disacharide linked murein units, pentapeptide crosslinked tetrapeptide (A2pm->D-ala) (middle of chain)  (periplasm)
   Genes: ftsI [b0084] or mrdA [b0635] or mrcB [b0149] or mrcA [b3396]

3. Murein D,D-carboxypeptidase (murein5px4p) (periplasm), EC 3.4.16.4
   H2O + Two disacharide linked murein units, pentapeptide crosslinked tetrapeptide (A2pm->D-ala) (middle of chain) -> D-Alanine + Two disacharide linked murein units, tetrapeptide corsslinked tetrapeptide (A2pm->D-ala) (middle of chain)  (periplasm)
   Genes: dacA [b0632] or dacB [b3182] or dacC [b0839] or dacD [b2010]

4. Murein L,D-carboxypeptidase (murein5px4p) (periplasm), EC 3.4.17.13
   H2O + Two disacharide linked murein units, pentapeptide crosslinked tetrapeptide (A2pm->D-ala) (middle of chain) -> D-Alanyl-D-alanine + Two disacharide linked murein units, tripeptide crosslinked tetrapeptide (A2pm->D-ala) (middle of chain)  (periplasm)

5. Murein crosslinking transpeptidase 1B:(A2pm->A2pm) (periplasm)
   Two linked disacharide pentapeptide murein units (uncrosslinked, middle of chain) -> D-Alanyl-D-alanine + Two disacharide linked murein units, pentapeptide corsslinked tripeptide (A2pm->A2pm) (middle of chain)  (periplasm)
   Genes: mrcB [b0149] or mrcA [b3396]

6. Murein L,D-carboxypeptidase (murein5px3p) (periplasm), EC 3.4.17.13
   H2O + Two disacharide linked murein units, pentapeptide corsslinked tripeptide (A2pm->A2pm) (middle of chain) -> D-Alanyl-D-alanine + Two disacharide linked murein units, tripeptide crosslinked tripeptide (A2pm->A2pm) (middle of chain)  (periplasm)

7. Murein D,D-carboxypeptidase (murein5p5p) (periplasm), EC 3.4.16.4
   H2O + Two linked disacharide pentapeptide murein units (uncrosslinked, middle of chain) -> D-Alanine + Two linked disacharide pentapeptide and tetrapeptide murein units (uncrosslinked, middle of chain)  (periplasm)
   Genes: dacA [b0632] or dacB [b3182] or dacC [b0839] or dacD [b2010]

8. Murein D,D-carboxypeptidase (murein5p4p) (periplasm), EC 3.4.16.4
   H2O + Two linked disacharide pentapeptide and tetrapeptide murein units (uncrosslinked, middle of chain) -> D-Alanine + Two linked disacharide tetrapeptide murein units (uncrosslinked, middle of chain)  (periplasm)
   Genes: dacA [b0632] or dacB [b3182] or dacC [b0839] or dacD [b2010]

9. Murein L,D-carboxypeptidase (murein4p4p) (periplasm), EC 3.4.17.13
   H2O + Two linked disacharide tetrapeptide murein units (uncrosslinked, middle of chain) -> D-Alanine + Two linked disacharide tetrapeptide and tripeptide murein units (uncrosslinked, middle of chain)  (periplasm)

10. Murein L,D-carboxypeptidase (murein4p3p) (periplasm), EC 3.4.17.13
   H2O + Two linked disacharide tetrapeptide and tripeptide murein units (uncrosslinked, middle of chain) -> D-Alanine + Two linked disacharide tripeptide murein units (uncrosslinked, middle of chain)  (periplasm)

11. Murein L,D-carboxypeptidase (murein5p5p) (periplasm), EC 3.4.17.13
   H2O + Two linked disacharide pentapeptide murein units (uncrosslinked, middle of chain) -> D-Alanyl-D-alanine + Two linked disacharide pentapeptide and tripeptide murein units (uncrosslinked, middle of chain)  (periplasm)

12. Murein D,D-carboxypeptidase (murein5p3p) (periplasm), EC 3.4.16.4
   H2O + Two linked disacharide pentapeptide and tripeptide murein units (uncrosslinked, middle of chain) -> D-Alanine + Two linked disacharide tetrapeptide and tripeptide murein units (uncrosslinked, middle of chain)  (periplasm)
   Genes: dacA [b0632] or dacB [b3182] or dacC [b0839] or dacD [b2010]

13. Murein polymerizing transglycosylase 2 (three linked units)
   Undecaprenyl-diphospho-N-acetylmuramoyl-(N-acetylglucosamine)-L-ala-D-glu-meso-2,6-diaminopimeloyl-D-ala-D-ala [cytosol] + Two linked disacharide pentapeptide murein units (uncrosslinked, middle of chain) [periplasm] -> H+ [cytosol] + Undecaprenyl diphosphate [cytosol] + Three linked disacharide pentapeptide murein units (uncrosslinked, middle of chain) [periplasm]
   Genes: (mrcA [b3396] and murJ [b1069]) or (mrcB [b0149] and murJ [b1069]) or (murJ [b1069] and pbpC [b2519])

14. Murein crosslinking transpeptidase 1A:(A2pm->D-ala) (periplasm)
   Three linked disacharide pentapeptide murein units (uncrosslinked, middle of chain) -> 2 D-Alanine + Three disacharide linked murein units (pentapeptide crosslinked tetrapeptide (A2pm->D-ala) tetrapeptide corsslinked tetrapeptide (A2pm->D-ala)) (middle of chain)  (periplasm)
   Genes: ftsI [b0084] or mrdA [b0635] or mrcA [b3396] or mrcB [b0149]

15. Murein D,D-carboxypeptidase (murein5px4px4p) (periplasm), EC 3.4.16.4
   H2O + Three disacharide linked murein units (pentapeptide crosslinked tetrapeptide (A2pm->D-ala) tetrapeptide corsslinked tetrapeptide (A2pm->D-ala)) (middle of chain) -> D-Alanine + Three disacharide linked murein units (tetrapeptide crosslinked tetrapeptide (A2pm->D-ala) & tetrapeptide corsslinked tetrapeptide (A2pm->D-ala)) (middle of chain)  (periplasm)
   Genes: dacA [b0632] or dacB [b3182] or dacC [b0839] or dacD [b2010]